One subsystem of GCA_013009555.1 (dienerlab/2026_strain_course), a genome-scale metabolic model of an organism or community that the file does not name: 3 reactions and 1 gene.

reaction | equation | compartment | EC | gene rule | PMID
L-Leucine:2-oxoglutarate aminotransferase | 2-Oxoglutarate + L-Leucine <=> L-Glutamate + 4MOP | cytosol | 2.6.1.42 | CP046176_1_3514 | -
L-Valine:2-oxoglutarate aminotransferase | 2-Oxoglutarate + L-Valine <=> L-Glutamate + 3-Methyl-2-oxobutanoate | cytosol | 2.6.1.42 | CP046176_1_3514 | -
L-Isoleucine:2-oxoglutarate aminotransferase | 2-Oxoglutarate + L-Isoleucine <=> L-Glutamate + 3MOP | cytosol | 2.6.1.42 | CP046176_1_3514 | -

Subsystem: L-leucine degradation IV (Stickland reaction)